SRR9205581.asm1 (Gibbons-Lab/2021_microbiome_course_data): Polyprenyl Metabolism
Organism: an organism or community that the file does not name
8 reactions and 3 genes.
The model file names no subsystems; reactions are grouped by the subsystem or pathway that their identifiers have in BiGG, VMH, KEGG or MetaCyc, so a group may be only a fragment of its pathway.

1. HMEDS
   2-C-methyl-D-erythritol 2,4-cyclodiphosphate + 2 Reduced ferredoxin => 2 Oxidized ferredoxin + H2O + Hmbpp c  (cytosol)
   Genes: k141_46_33

2. HMEDR
   2 H+ + Hmbpp c + NADH => H2O + Isopentenyl diphosphate + NAD+  (cytosol)

3. DCPDPS
   Farnesyl diphosphate + 7 Isopentenyl diphosphate => (E,E,E,E,E,E,E,Z,Z) Decaprenyl diphosphate + 7 Diphosphate  (cytosol)

4. UDPDPS2
   (E,E,E,E,E,E,E,Z,Z) Decaprenyl diphosphate + Isopentenyl diphosphate + H+ => Diphosphate + Undecaprenyl diphosphate  (cytosol)
   Genes: k141_3_53

5. Decaprenyl synthase (DPPS), EC 2.5.1.91
   Farnesyl diphosphate + 7 Isopentenyl diphosphate => All trans Decaprenyl diphosphate + 7 Diphosphate  (cytosol)
   Genes: k141_39_128 or k141_3_53

6. Undecaprenyl-diphosphate synthase (UDPDPS)
   All trans Decaprenyl diphosphate + Isopentenyl diphosphate + H+ => Diphosphate + Undecaprenyl diphosphate  (cytosol)
   Genes: k141_3_53

7. IPDPUDCT
   Geranylgeranyl diphosphate + 7 Isopentenyl diphosphate + H+ => 7 Diphosphate + Undecaprenyl diphosphate  (cytosol)
   Genes: k141_3_53

8. 2C-methyl-D-erythritol 2,4 cyclodiphosphate dehydratase (MECDPDH)
   2-C-methyl-D-erythritol 2,4-cyclodiphosphate + H+ => 1-hydroxy-2-methyl-2-(E)-butenyl 4-diphosphate + H2O  (cytosol)
   Genes: k141_46_33